inosine-5'-phosphatebiosynthesisII, inosine-5'-phosphatebiosynthesisI in an organism or community that the file does not name
Subsystem of Core_model_1_0_0_alpha (Toepfer-Lab/C3-C4_spectrum), a genome-scale metabolic model of an organism or community that the file does not name. It holds 4 reactions.

- PHOSPHORIBOSYL-CARBOXY-AMINOIMIDAZOLE + L-ASPARTATE + ATP → H+ + Pi + ADP + P-RIBOSYL-4-SUCCCARB-AMINOIMIDAZOLE in the plastid. SAICARSYN-RXN:Phosphoribosylaminoimidazole-succinocarboxamide synthetase (EC 6.3.2.6), no gene assigned.
- P-RIBOSYL-4-SUCCCARB-AMINOIMIDAZOLE → Fumarate + AICAR in the plastid. AICARSYN-RXN:Adenylosuccinate lyase (EC 4.3.2.2), no gene assigned.
- AICAR + 10-FORMYL-THF → Tetrahydrofolate + PHOSPHORIBOSYL-FORMAMIDO-CARBOXAMIDE in the plastid. AICARTRANSFORM-RXN:Phosphoribosylaminoimidazolecarboxamide formyltransferase (EC 2.1.2.3), no gene assigned.
- PHOSPHORIBOSYL-FORMAMIDO-CARBOXAMIDE → H2O + IMP in the plastid. IMPCYCLOHYDROLASE-RXN:NIL (EC 3.5.4.10), no gene assigned.